One subsystem of RA10 (SystemsBioinformatics/pub-data), a genome-scale metabolic model of Pseudomonas putida KT2440: 3 reactions and 6 genes.

- ATP + CoA + propanoate → AMP + diphosphate + propanoyl-CoA in the system. propanoate:CoA ligase (AMP-forming);propionate-CoA ligase;propionyl-CoA synthetase (EC 6.2.1.17), encoded by PP_2351 or PP_4487 or PP_4702.
- 2-oxobutanoate + H+ + pyruvate → (S)-2-aceto-2-hydroxybutanoate + CO2 in the system. pyruvate:2-oxobutanoate acetaldehydetransferase (decarboxylating);acetohydroxybutanoate synthase;(S)-2-aceto-2-hydroxybutanoate synthase (EC 2.2.1.6), encoded by PP_4679 or PP_4680.
- (R)-2,3-dihydroxy-3-methylpentanoate → (S)-3-methyl-2-oxopentanoate + H2O in the system. dihydroxy-acid dehydratase;2,3-dihydroxy-3-methylvalerate hydro-lyase;(R)-2,3-dihydroxy-3-methylpentanoate dehydratase (EC 4.2.1.9), encoded by PP_5128.

Subsystem: L-isoleucine biosynthesis IV